One subsystem of CS_bin_22_pep (JianfengLiu1/Biohydrogen_GEMs_iMeta), a genome-scale metabolic model of an organism or community that the file does not name: 3 reactions and 2 genes.
The model file names no subsystems; reactions are grouped by the subsystem or pathway that their identifiers have in BiGG, VMH, KEGG or MetaCyc, so a group may be only a fragment of its pathway.

1. N-acetyl-D-mannosamine kinase
   N-Acetyl-D-mannosamine + ATP => N-Acetyl-D-mannosamine 6-phosphate + ADP + H+  (cytosol)
   Genes: CS_bin_22_GM000766

2. Hexokinase (D-glucose:ATP)
   ATP + D-Glucose => ADP + D-Glucose 6-phosphate + H+  (cytosol)
   Genes: CS_bin_22_GM000641

3. Hexokinase (D-fructose:ATP)
   ATP + D-Fructose => ADP + D-Fructose 6-phosphate + H+  (cytosol)

Genes: CS_bin_22_GM000766, CS_bin_22_GM000641

Subsystem: Carbohydrate Metabolism